Heparan sulfate degradation in Homo sapiens
Subsystem of blankName (saracardoso/Metabolic_Models), a genome-scale metabolic model of Homo sapiens. It holds 30 reactions and 13 genes.

- H2O + heparan sulfate proteoglycan => [protein]-L-serine + heparan sulfate, free chain in the lysosome. MAR07225 (EC 3.2.1.166), encoded by HPSE2 or HPSE. MetaNetX MNXR100738.
- H2O + heparan sulfate, free chain => H+ + heparan sulfate, degradation product 1 + sulfate in the lysosome. MAR07226 (EC 3.1.6.14), encoded by GNS. MetaNetX MNXR104219.
- H2O + heparan sulfate, degradation product 1 => H+ + heparan sulfate, degradation product 2 + sulfate in the lysosome. MAR07227 (EC 3.10.1.1), encoded by SGSH. MetaNetX MNXR100705.
- acetyl-CoA [cytosol] + heparan sulfate, degradation product 2 [lysosome] => CoA [cytosol] + H+ [lysosome] + heparan sulfate, degradation product 3 [lysosome]. MAR07228 (EC 2.3.1.78), encoded by HGSNAT. MetaNetX MNXR100709.
- H2O + heparan sulfate, degradation product 3 => heparan sulfate, degradation product 4 + N-acetylglucosamine in the lysosome. MAR07229 (EC 3.2.1.50), encoded by NAGLU. MetaNetX MNXR100189.
- H2O + heparan sulfate, degradation product 4 => heparan sulfate, degradation product 5 + L-iduronic acid in the lysosome. MAR07230 (EC 3.2.1.76), encoded by IDUA. MetaNetX MNXR100797.
- H2O + heparan sulfate, degradation product 5 => H+ + heparan sulfate, degradation product 6 + sulfate in the lysosome. MAR07231 (EC 3.1.6.14), encoded by GNS. MetaNetX MNXR104227.
- H2O + heparan sulfate, degradation product 6 => H+ + heparan sulfate, degradation product 7 + sulfate in the lysosome. MAR07232 (EC 3.10.1.1), encoded by SGSH. MetaNetX MNXR100706.
- acetyl-CoA [cytosol] + heparan sulfate, degradation product 7 [lysosome] => CoA [cytosol] + H+ [lysosome] + heparan sulfate, degradation product 8 [lysosome]. MAR07233 (EC 2.3.1.78), encoded by HGSNAT. MetaNetX MNXR100710.
- H2O + heparan sulfate, degradation product 8 => heparan sulfate, degradation product 9 + N-acetylglucosamine in the lysosome. MAR07234 (EC 3.2.1.50), encoded by NAGLU. MetaNetX MNXR100190.
- H2O + heparan sulfate, degradation product 9 => glucuronate + heparan sulfate, degradation product 10 in the lysosome. MAR07235 (EC 3.2.1.31), encoded by KL or GUSB. MetaNetX MNXR100156.
- H2O + heparan sulfate, degradation product 10 => H+ + heparan sulfate, degradation product 11 + sulfate in the lysosome. MAR07236, no gene assigned. MetaNetX MNXR104168.
- H2O + heparan sulfate, degradation product 11 => H+ + heparan sulfate, degradation product 12 + sulfate in the lysosome. MAR07237 (EC 3.1.6.14), encoded by GNS. MetaNetX MNXR104228.
- H2O + heparan sulfate, degradation product 12 => H+ + heparan sulfate, degradation product 13 + sulfate in the lysosome. MAR07238 (EC 3.10.1.1), encoded by SGSH. MetaNetX MNXR100707.
- acetyl-CoA [cytosol] + heparan sulfate, degradation product 13 [lysosome] => CoA [cytosol] + H+ [lysosome] + heparan sulfate, degradation product 14 [lysosome]. MAR07239 (EC 2.3.1.78), encoded by HGSNAT. MetaNetX MNXR100711.
- H2O + heparan sulfate, degradation product 14 => heparan sulfate, degradation product 15 + N-acetylglucosamine in the lysosome. MAR07240 (EC 3.2.1.50), encoded by NAGLU. MetaNetX MNXR100191.
- H2O + heparan sulfate, degradation product 15 => H+ + heparan sulfate, degradation product 16 + sulfate in the lysosome. MAR07241 (EC 3.1.6.13), encoded by IDS. MetaNetX MNXR104159.
- H2O + heparan sulfate, degradation product 16 => heparan sulfate, degradation product 17 + L-iduronic acid in the lysosome. MAR07242 (EC 3.2.1.76), encoded by IDUA. MetaNetX MNXR100798.
- H2O + heparan sulfate, degradation product 17 => H+ + heparan sulfate, degradation product 18 + sulfate in the lysosome. MAR07243, no gene assigned. MetaNetX MNXR104169.
- H2O + heparan sulfate, degradation product 18 => H+ + heparan sulfate, degradation product 19 + sulfate in the lysosome. MAR07244 (EC 3.10.1.1), encoded by SGSH. MetaNetX MNXR100708.
- acetyl-CoA [cytosol] + heparan sulfate, degradation product 19 [lysosome] => CoA [cytosol] + H+ [lysosome] + heparan sulfate, degradation product 20 [lysosome]. MAR07245 (EC 2.3.1.78), encoded by HGSNAT. MetaNetX MNXR100712.
- H2O + heparan sulfate, degradation product 20 => heparan sulfate, degradation product 21 + N-acetylglucosamine in the lysosome. MAR07246 (EC 3.2.1.50), encoded by NAGLU. MetaNetX MNXR100192.
- H2O + heparan sulfate, degradation product 21 => H+ + heparan sulfate, degradation product 22 + sulfate in the lysosome. MAR07247 (EC 3.1.6.13), encoded by IDS. MetaNetX MNXR104160.
- H2O + heparan sulfate, degradation product 22 => heparan sulfate, degradation product 23 + L-iduronic acid in the lysosome. MAR07248 (EC 3.2.1.76), encoded by IDUA. MetaNetX MNXR100799.
- H2O + heparan sulfate, degradation product 23 => H+ + heparan sulfate, degradation product 24 + sulfate in the lysosome. MAR07249, no gene assigned. MetaNetX MNXR104170.
- H2O + heparan sulfate, degradation product 24 => heparan sulfate, degradation product 25 + N-acetylglucosamine in the lysosome. MAR07250 (EC 3.2.1.50), encoded by NAGLU. MetaNetX MNXR100193.
- 3 H2O + heparan sulfate, degradation product 25 => D-xylose + 2 galactose + glucuronate in the lysosome. MAR07251, no gene assigned. MetaNetX MNXR101071.
- H2O + hyaluronate => glucuronate + hyaluronan degradation product 1 in the lysosome. MAR07571 (EC 3.2.1.31), encoded by KL or GUSB. MetaNetX MNXR100162.
- H2O + hyaluronan degradation product 1 => hyaluronan biosynthesis, precursor 1 + N-acetylglucosamine in the lysosome. MAR07572 (EC 3.2.1.52), encoded by HEXB or HEXD or HEXA. MetaNetX MNXR101827.
- 2 H2O + hyaluronan biosynthesis, precursor 1 => glucuronate + N-acetylglucosamine in the lysosome. MAR07573, encoded by GUSB. MetaNetX MNXR100163.